Lysine metabolism in Bacillus vallismortis DV1-F-3
Subsystem of AGORA 1.03 Bacillus vallismortis DV1-F-3, a genome-scale metabolic model of Bacillus vallismortis DV1-F-3. It holds 11 reactions and 8 genes.

1. 3-aminobutyryl-CoA ammonia-lyase
   L-3-Aminobutyryl-CoA + proton → crotonoyl-CoA(4-) + Ammonium  (cytosol)
   Genes: g.23549.CDS.516

2. Lysine biosynthesis AAA pathway 2/AcetylCoA to Lysine
   N2-Acetyl-L-aminoadipyl-delta-phosphate + Nicotinamide adenine dinucleotide phosphate - reduced → N2-Acetyl-L-aminoadipate semialdehyde + Nicotinamide adenine dinucleotide phosphate + hydrogenphosphate  (cytosol)
   Genes: g.23549.CDS.323

3. N-acetyl-L,L-diaminopimelate deacetylase irreversible
   Water + N6-Acetyl-LL-2,6-diaminoheptanedioate → LL-2,6-Diaminoheptanedioate + acetate  (cytosol)
   Genes: g.23549.CDS.14

4. diaminopimelate epimerase, EC 5.1.1.7
   LL-2,6-Diaminoheptanedioate ⇌ meso-2,6-Diaminoheptanedioate  (cytosol)
   Genes: g.23549.CDS.2380

5. diaminopimelate decarboxylase, EC 4.1.1.20
   meso-2,6-Diaminoheptanedioate + proton → carbon dioxide + L-lysinium(1+)  (cytosol)
   Genes: g.23549.CDS.228

6. Lysine 2,3-aminomutase (EC 5.4.3.2)
   L-lysinium(1+) ⇌ (3S)-3,6-Diaminohexanoate  (cytosol)
   Genes: g.23549.CDS.4223

7. lysine decarboxylase, EC 4.1.1.18
   proton + L-lysinium(1+) → 1,5-Diaminopentane + carbon dioxide  (cytosol)
   Genes: g.23549.CDS.205

8. Dihydrodipicolinate reductase (NADPH), reversible
   2,3-Dihydrodipicolinate + proton + Nicotinamide adenine dinucleotide phosphate - reduced ⇌ Nicotinamide adenine dinucleotide phosphate + 2,3,4,5-Tetrahydrodipicolinate  (cytosol)

9. L,L-diaminopimelate aminotransferase (irreversible)
   L-glutamate(1-) + Water + proton + 2,3,4,5-Tetrahydrodipicolinate → LL-2,6-Diaminoheptanedioate + 2-Oxoglutarate  (cytosol)

10. Acetyl-L,L-diaminopimelate aminotransferase
   2-Oxoglutarate + N6-Acetyl-LL-2,6-diaminoheptanedioate ⇌ N Acetyl L 2 amino 6 oxopimelate + L-glutamate(1-)  (cytosol)
   Genes: g.23549.CDS.1402

11. L-2-Amino-6-oxopimelate conversion to 2,3,4,5-Tetrahydrodipicolinate (spontaneous)
   L-2-Amino-6-oxopimelate → Water + proton + 2,3,4,5-Tetrahydrodipicolinate  (cytosol)
   Genes: unknown gene